Miscellaneous in Staphylococcus pseudintermedius HKU10 03
Subsystem of AGORA2 Staphylococcus pseudintermedius HKU10 03, a genome-scale metabolic model of Staphylococcus pseudintermedius HKU10 03, version 2.01. It holds 17 reactions and 29 genes.

1. alpha-amino acid:NADP+ oxidoreductase (deaminating)
   alpha-Amino acid + H2O + NADP+ ⇌ 2-Oxocarboxylate + NADPH + Ammonium  (cytosol)
   Genes: SPSINT_RS10665 or P3U61_RS12360

2. L-amino-aicd:NAD+ oxidoreductase (deaminating)
   H2O + L-2-Amino acid + NAD+ ⇌ 2-Oxocarboxylate + NADH + Ammonium  (cytosol)
   Genes: P3U61_RS12360 or SPSINT_RS10665

3. 2-Oxo-acid carboxy-lyase
   2-Oxocarboxylate + H+ ⇌ Aldehyde + CO2  (cytosol)
   Genes: WP_041614884.1 or SPSINT_RS10890

4. primary_alcohol:NAD+ oxidoreductase
   Primary alcohol + NAD+ ⇌ Aldehyde + H+ + NADH  (cytosol)
   Genes: WP_015729491.1 or P3U61_RS00570

5. D-Amino acid:pyruvate aminotransferase
   D-Amino acid + H+ + Pyruvate ⇌ 2-Oxocarboxylate + D-alanine  (cytosol)
   Genes: dat

6. Amide hydrolase
   Amide + H2O ⇌ R total + Ammonium  (cytosol)
   Genes: (SPSINT_RS08645 or SPSINT_RS12155 or P3U61_RS03955) or (WP_015729403.1 or SPSINT_RS08580)

7. cyclic 2,3-diphosphoglycerate synthase
   2,3-bisphosphonato-D-glycerate(5-) + ATP + H+ ⇌ ADP + Cyclic 2,3-bisphospho-D-glycerate + phosphate  (cytosol)
   Genes: ispF or SPSINT_RS01090

8. D-Glyceraldehyde 3-phosphate phosphatase
   L-arginine + Glyceraldehyde 3-phosphate ⇌ H+ + L-N2-(2-Carboxyethyl)arginine + phosphate  (cytosol)
   Genes: P3U61_RS03455 or WP_014613351.1 or SPSINT_RS09145 or SPSINT_RS09025

9. Carboxylic Acid Dissociation, EC 4.2.1.1
   CO2 + H2O ⇌ H+ + Bicarbonate  (cytosol)
   Genes: SPSINT_RS08375 or P3U61_RS04230

10. S-Adenosyl-L-Methionine:tRNA Guanine N7-Methyltransferase;, EC 2.1.1.33
   tRNA-Containing-N7-Methylguanine + S-Adenosyl-L-homocysteine + H+ ⇌ tRNA-Guanine + S-Adenosyl-L-methionine  (cytosol)
   Genes: WP_015729695.1

11. alcohol:NAD+ oxidoreductase
   2-Hydroxymethylnaphthalene + NAD+ ⇌ 2-Naphthaldehyde + H+ + NADH  (cytosol)
   Genes: P3U61_RS00570 or WP_015729491.1

12. alcohol:NAD+ oxidoreductase
   1-Hydroxymethylnaphthalene + NAD+ ⇌ 1-Naphthaldehyde + H+ + NADH  (cytosol)
   Genes: WP_015729491.1 or P3U61_RS00570

13. [Acetyl-CoA carboxylase] phosphate phosphohydrolase
   [Acetyl-CoA carboxylase] phosphate + H2O ⇌ [Acetyl-CoA carboxylase] + H+ + phosphate  (cytosol)
   Genes: P3U61_RS04245 or WP_014613336.1

14. Peroxidase (Multiple Substrates), EC 1.11.1.21, 1.11.1.6, 1.11.1.7
   Hydrogen peroxide + methanol → formaldehyde + 2 H2O  (cytosol)
   Genes: P3U61_RS00680 or SPSINT_RS11750 or SPSINT_RS00185

15. Secondary_alcohol:NAD+ oxidoreductase
   Secondary alcohol + NAD+ ⇌ H+ + Ketone + NADH  (cytosol)
   Genes: P3U61_RS00570 or WP_015729491.1

16. CTP:D-Tagatose 6-Phosphate 1-Phosphotransferase
   D-tagatofuranose 6-phosphate(2-) + CTP ⇌ D-tagatofuranose 1,6-bisphosphate(4-) + CDP + H+  (cytosol)
   Genes: WP_015728624.1 or SPSINT_RS01260 or SPSINT_RS01265

17. ITP:D-Tagatose 6-Phosphate 1-Phosphotransferase
   D-tagatofuranose 6-phosphate(2-) + ITP(3-) ⇌ D-tagatofuranose 1,6-bisphosphate(4-) + H+ + IDP(3-)  (cytosol)
   Genes: SPSINT_RS01260 or WP_015728624.1 or SPSINT_RS01265

Genes: SPSINT_RS10665, P3U61_RS12360, SPSINT_RS08645, SPSINT_RS12155, P3U61_RS03955, WP_015729403.1, SPSINT_RS08580, ispF, SPSINT_RS01090, P3U61_RS03455, WP_014613351.1, SPSINT_RS09145, SPSINT_RS09025, SPSINT_RS08375, P3U61_RS04230, WP_015729695.1, WP_041614884.1, SPSINT_RS10890, P3U61_RS00570, WP_015729491.1, P3U61_RS04245, WP_014613336.1, P3U61_RS00680, SPSINT_RS11750, SPSINT_RS00185, dat, WP_015728624.1, SPSINT_RS01260, SPSINT_RS01265